Fatty acid degradation - Enterobacter sp. AN-K1
KEGG pathway enk00071
Organism: Enterobacter sp. AN-K1 (Prokaryotes > Bacteria > Enterobacteria > Enterobacter)
Genes are placed on KEGG's reference pathway by orthology. The organism may not use every step.
Class: Metabolism > Lipid metabolism

beta-Oxidation (module M00087, complete in this genome):
(1) Palmitoyl-CoA => trans-Hexadec-2-enoyl-CoA. Palmitoyl-CoA + FAD <=> trans-Hexadec-2-enoyl-CoA + FADH2 (R01279, EC 1.3.99.-). Catalysed by acyl-CoA dehydrogenase: fadE (LOC22_15165).
(2) trans-Hexadec-2-enoyl-CoA <=> (S)-3-Hydroxyhexadecanoyl-CoA. (S)-3-Hydroxyhexadecanoyl-CoA <=> trans-Hexadec-2-enoyl-CoA + H2O (R04738, EC 4.2.1.17). Catalysed by enoyl-CoA hydratase: LOC22_20720; 3-hydroxyacyl-CoA dehydrogenase / enoyl-CoA hydratase / 3-hydroxybutyryl-CoA epimerase: fadJ (LOC22_03745); 3-hydroxyacyl-CoA dehydrogenase / enoyl-CoA hydratase / 3-hydroxybutyryl-CoA epimerase / enoyl-CoA isomerase: fadB (LOC22_09680).
(3) (S)-3-Hydroxyhexadecanoyl-CoA <=> 3-Oxopalmitoyl-CoA. (S)-3-Hydroxyhexadecanoyl-CoA + NAD+ <=> 3-Oxopalmitoyl-CoA + NADH + H+ (R04737, EC 1.1.1.35). Catalysed by 3-hydroxyacyl-CoA dehydrogenase / enoyl-CoA hydratase / 3-hydroxybutyryl-CoA epimerase: fadJ; 3-hydroxyacyl-CoA dehydrogenase / enoyl-CoA hydratase / 3-hydroxybutyryl-CoA epimerase / enoyl-CoA isomerase: fadB.
(4) 3-Oxopalmitoyl-CoA <=> Tetradecanoyl-CoA + Acetyl-CoA. Tetradecanoyl-CoA + Acetyl-CoA <=> CoA + 3-Oxopalmitoyl-CoA (R03991, EC 2.3.1.16). Catalysed by acetyl-CoA acyltransferase: fadI (LOC22_03750), fadA (LOC22_09685).
(5) Tetradecanoyl-CoA => trans-Tetradec-2-enoyl-CoA. Tetradecanoyl-CoA + FAD <=> trans-Tetradec-2-enoyl-CoA + FADH2 (R03990, EC 1.3.99.-). Catalysed by acyl-CoA dehydrogenase: fadE.
(6) trans-Tetradec-2-enoyl-CoA <=> (S)-3-Hydroxytetradecanoyl-CoA. (S)-3-Hydroxytetradecanoyl-CoA <=> trans-Tetradec-2-enoyl-CoA + H2O (R04740, EC 4.2.1.17). Catalysed by enoyl-CoA hydratase: LOC22_20720; 3-hydroxyacyl-CoA dehydrogenase / enoyl-CoA hydratase / 3-hydroxybutyryl-CoA epimerase: fadJ; 3-hydroxyacyl-CoA dehydrogenase / enoyl-CoA hydratase / 3-hydroxybutyryl-CoA epimerase / enoyl-CoA isomerase: fadB.
(7) (S)-3-Hydroxytetradecanoyl-CoA <=> 3-Oxotetradecanoyl-CoA. (S)-3-Hydroxytetradecanoyl-CoA + NAD+ <=> 3-Oxotetradecanoyl-CoA + NADH (R04739, EC 1.1.1.35). Catalysed by 3-hydroxyacyl-CoA dehydrogenase / enoyl-CoA hydratase / 3-hydroxybutyryl-CoA epimerase: fadJ; 3-hydroxyacyl-CoA dehydrogenase / enoyl-CoA hydratase / 3-hydroxybutyryl-CoA epimerase / enoyl-CoA isomerase: fadB.
(8) 3-Oxotetradecanoyl-CoA <=> Lauroyl-CoA + Acetyl-CoA. Lauroyl-CoA + Acetyl-CoA <=> CoA + 3-Oxotetradecanoyl-CoA (R03858, EC 2.3.1.16). Catalysed by acetyl-CoA acyltransferase: fadI, fadA.
(9) Lauroyl-CoA => 2-trans-Dodecenoyl-CoA. Lauroyl-CoA + FAD <=> 2-trans-Dodecenoyl-CoA + FADH2 (R03857, EC 1.3.99.-). Catalysed by acyl-CoA dehydrogenase: fadE.
(10) 2-trans-Dodecenoyl-CoA <=> (S)-3-Hydroxydodecanoyl-CoA. (S)-3-Hydroxydodecanoyl-CoA <=> 2-trans-Dodecenoyl-CoA + H2O (R04170, EC 4.2.1.17). Catalysed by enoyl-CoA hydratase: LOC22_20720; 3-hydroxyacyl-CoA dehydrogenase / enoyl-CoA hydratase / 3-hydroxybutyryl-CoA epimerase: fadJ; 3-hydroxyacyl-CoA dehydrogenase / enoyl-CoA hydratase / 3-hydroxybutyryl-CoA epimerase / enoyl-CoA isomerase: fadB.
(11) (S)-3-Hydroxydodecanoyl-CoA <=> 3-Oxododecanoyl-CoA. (S)-3-Hydroxydodecanoyl-CoA + NAD+ <=> 3-Oxododecanoyl-CoA + NADH + H+ (R04741, EC 1.1.1.35). Catalysed by 3-hydroxyacyl-CoA dehydrogenase / enoyl-CoA hydratase / 3-hydroxybutyryl-CoA epimerase: fadJ; 3-hydroxyacyl-CoA dehydrogenase / enoyl-CoA hydratase / 3-hydroxybutyryl-CoA epimerase / enoyl-CoA isomerase: fadB.
(12) 3-Oxododecanoyl-CoA <=> Decanoyl-CoA + Acetyl-CoA. Decanoyl-CoA + Acetyl-CoA <=> CoA + 3-Oxododecanoyl-CoA (R04742, EC 2.3.1.16). Catalysed by acetyl-CoA acyltransferase: fadI, fadA.
(13) Decanoyl-CoA => trans-Dec-2-enoyl-CoA. Decanoyl-CoA + FAD <=> trans-Dec-2-enoyl-CoA + FADH2 (R04754, EC 1.3.99.-). Catalysed by acyl-CoA dehydrogenase: fadE.
(14) trans-Dec-2-enoyl-CoA <=> (S)-Hydroxydecanoyl-CoA. (S)-Hydroxydecanoyl-CoA <=> trans-Dec-2-enoyl-CoA + H2O (R04744, EC 4.2.1.17). Catalysed by enoyl-CoA hydratase: LOC22_20720; 3-hydroxyacyl-CoA dehydrogenase / enoyl-CoA hydratase / 3-hydroxybutyryl-CoA epimerase: fadJ; 3-hydroxyacyl-CoA dehydrogenase / enoyl-CoA hydratase / 3-hydroxybutyryl-CoA epimerase / enoyl-CoA isomerase: fadB.
(15) (S)-Hydroxydecanoyl-CoA <=> 3-Oxodecanoyl-CoA. Reaction R04743. No gene is listed for this step.
(16) 3-Oxodecanoyl-CoA <=> Octanoyl-CoA + Acetyl-CoA. Octanoyl-CoA + Acetyl-CoA <=> CoA + 3-Oxodecanoyl-CoA (R03778, EC 2.3.1.16). Catalysed by acetyl-CoA acyltransferase: fadI, fadA.
(17) Octanoyl-CoA => trans-Oct-2-enoyl-CoA. Octanoyl-CoA + FAD <=> trans-Oct-2-enoyl-CoA + FADH2 (R03777, EC 1.3.99.-). Catalysed by acyl-CoA dehydrogenase: fadE.
(18) trans-Oct-2-enoyl-CoA <=> (S)-3-Hydroxyoctanoyl-CoA. (S)-3-Hydroxyoctanoyl-CoA <=> trans-Oct-2-enoyl-CoA + H2O (R04746, EC 4.2.1.17). Catalysed by enoyl-CoA hydratase: LOC22_20720; 3-hydroxyacyl-CoA dehydrogenase / enoyl-CoA hydratase / 3-hydroxybutyryl-CoA epimerase: fadJ; 3-hydroxyacyl-CoA dehydrogenase / enoyl-CoA hydratase / 3-hydroxybutyryl-CoA epimerase / enoyl-CoA isomerase: fadB.
(19) (S)-3-Hydroxyoctanoyl-CoA <=> 3-Oxooctanoyl-CoA. (S)-3-Hydroxyoctanoyl-CoA + NAD+ <=> 3-Oxooctanoyl-CoA + NADH + H+ (R04745, EC 1.1.1.35). Catalysed by 3-hydroxyacyl-CoA dehydrogenase / enoyl-CoA hydratase / 3-hydroxybutyryl-CoA epimerase: fadJ; 3-hydroxyacyl-CoA dehydrogenase / enoyl-CoA hydratase / 3-hydroxybutyryl-CoA epimerase / enoyl-CoA isomerase: fadB.
(20) 3-Oxooctanoyl-CoA <=> Hexanoyl-CoA + Acetyl-CoA. Hexanoyl-CoA + Acetyl-CoA <=> CoA + 3-Oxooctanoyl-CoA (R04747, EC 2.3.1.16). Catalysed by acetyl-CoA acyltransferase: fadI, fadA.
(21) Hexanoyl-CoA => trans-Hex-2-enoyl-CoA. Hexanoyl-CoA + FAD <=> trans-Hex-2-enoyl-CoA + FADH2 (R04751, EC 1.3.99.-). Catalysed by acyl-CoA dehydrogenase: fadE.
(22) trans-Hex-2-enoyl-CoA <=> (S)-Hydroxyhexanoyl-CoA. (S)-Hydroxyhexanoyl-CoA <=> trans-Hex-2-enoyl-CoA + H2O (R04749, EC 4.2.1.17). Catalysed by enoyl-CoA hydratase: LOC22_20720; 3-hydroxyacyl-CoA dehydrogenase / enoyl-CoA hydratase / 3-hydroxybutyryl-CoA epimerase: fadJ; 3-hydroxyacyl-CoA dehydrogenase / enoyl-CoA hydratase / 3-hydroxybutyryl-CoA epimerase / enoyl-CoA isomerase: fadB.
(23) (S)-Hydroxyhexanoyl-CoA <=> 3-Oxohexanoyl-CoA. (S)-Hydroxyhexanoyl-CoA + NAD+ <=> 3-Oxohexanoyl-CoA + NADH + H+ (R04748, EC 1.1.1.35). Catalysed by 3-hydroxyacyl-CoA dehydrogenase / enoyl-CoA hydratase / 3-hydroxybutyryl-CoA epimerase: fadJ; 3-hydroxyacyl-CoA dehydrogenase / enoyl-CoA hydratase / 3-hydroxybutyryl-CoA epimerase / enoyl-CoA isomerase: fadB.
(24) 3-Oxohexanoyl-CoA <=> Butanoyl-CoA + Acetyl-CoA. Acetyl-CoA + Butanoyl-CoA <=> CoA + 3-Oxohexanoyl-CoA (R01177, EC 2.3.1.16, 2.3.1.9). Catalysed by acetyl-CoA C-acetyltransferase: LOC22_06430; acetyl-CoA acyltransferase: fadI, fadA.
(25) Butanoyl-CoA => Crotonoyl-CoA. Butanoyl-CoA + FAD <=> FADH2 + Crotonoyl-CoA (R01175, EC 1.3.99.-). Catalysed by acyl-CoA dehydrogenase: fadE.
(26) Crotonoyl-CoA <=> (S)-3-Hydroxybutanoyl-CoA. (S)-3-Hydroxybutanoyl-CoA <=> Crotonoyl-CoA + H2O (R03026, EC 4.2.1.17). Catalysed by enoyl-CoA hydratase: LOC22_20720; 3-hydroxyacyl-CoA dehydrogenase / enoyl-CoA hydratase / 3-hydroxybutyryl-CoA epimerase: fadJ; 3-hydroxyacyl-CoA dehydrogenase / enoyl-CoA hydratase / 3-hydroxybutyryl-CoA epimerase / enoyl-CoA isomerase: fadB.
(27) (S)-3-Hydroxybutanoyl-CoA <=> Acetoacetyl-CoA. (S)-3-Hydroxybutanoyl-CoA + NAD+ <=> Acetoacetyl-CoA + NADH + H+ (R01975, EC 1.1.1.35). Catalysed by 3-hydroxyacyl-CoA dehydrogenase / enoyl-CoA hydratase / 3-hydroxybutyryl-CoA epimerase: fadJ; 3-hydroxyacyl-CoA dehydrogenase / enoyl-CoA hydratase / 3-hydroxybutyryl-CoA epimerase / enoyl-CoA isomerase: fadB.
(28) Acetoacetyl-CoA <=> Acetyl-CoA. 2 Acetyl-CoA <=> CoA + Acetoacetyl-CoA (R00238, EC 2.3.1.16, 2.3.1.9). Catalysed by acetyl-CoA C-acetyltransferase: LOC22_06430; acetyl-CoA acyltransferase: fadI, fadA.

Further reactions:
* Hexadecanoic acid <=> Palmitoyl-CoA. ATP + Hexadecanoic acid + CoA <=> AMP + Palmitoyl-CoA + Diphosphate (R01280, EC 6.2.1.3). Catalysed by long-chain-fatty-acid---CoA ligase: fadD (LOC22_01060).
* (S)-3-Hydroxybutanoyl-CoA <=> (R)-3-Hydroxybutanoyl-CoA (R03276, EC 5.1.2.3). Catalysed by 3-hydroxyacyl-CoA dehydrogenase / enoyl-CoA hydratase / 3-hydroxybutyryl-CoA epimerase: fadJ; 3-hydroxyacyl-CoA dehydrogenase / enoyl-CoA hydratase / 3-hydroxybutyryl-CoA epimerase / enoyl-CoA isomerase: fadB.
* Acyl-carrier protein + Long-chain fatty acid <=> Long-chain acyl-[acyl-carrier protein]. ATP + Long-chain fatty acid + Acyl-carrier protein <=> AMP + Diphosphate + Long-chain acyl-[acyl-carrier protein] (R01406, EC 6.2.1.20). Catalysed by acyl-[acyl-carrier-protein]-phospholipid O-acyltransferase / long-chain-fatty-acid--[acyl-carrier-protein] ligase: aas (LOC22_06325).
* cis,cis-3,6-Dodecadienoyl-CoA <=> trans,cis-Lauro-2,6-dienoyl-CoA (R04756, EC 5.3.3.8). Catalysed by 3-hydroxyacyl-CoA dehydrogenase / enoyl-CoA hydratase / 3-hydroxybutyryl-CoA epimerase / enoyl-CoA isomerase: fadB.
* Primary alcohol <=> Aldehyde. Primary alcohol + NAD+ <=> Aldehyde + NADH + H+ (R00623, EC 1.1.1.1). Catalysed by alcohol dehydrogenase: fucO (LOC22_10280); S-(hydroxymethyl)glutathione dehydrogenase / alcohol dehydrogenase: LOC22_20970; acetaldehyde dehydrogenase / alcohol dehydrogenase: adhE (LOC22_00550); alcohol dehydrogenase, propanol-preferring: adhP (LOC22_21565).
* Oxidized rubredoxin => Reduced rubredoxin. 2 Reduced rubredoxin + NAD+ + H+ <=> 2 Oxidized rubredoxin + NADH (R02000, EC 1.18.1.3). Catalysed by 3-phenylpropionate/trans-cinnamate dioxygenase ferredoxin reductase component: LOC22_06815.

Modules complete in this genome:
* beta-Oxidation, acyl-CoA synthesis (M00086)
* beta-Oxidation (M00087)
